A KEGG organism pathway
Organism: Pseudomonas fluorescens A506 (Prokaryotes > Bacteria > other Gammaproteobacteria > Pseudomonas)
Projected from a reference pathway through KEGG orthologs, so not all of it need apply to this organism.

Reactions
  1D-myo-Inositol 3-phosphate => myo-Inositol. 1D-myo-Inositol 3-phosphate + H2O <=> myo-Inositol + Orthophosphate (R01187, EC 3.1.3.25). Catalysed by myo-inositol-1(or 4)-monophosphatase: suhB (PflA506_4379).
  Inositol 1-phosphate => myo-Inositol. Inositol 1-phosphate + H2O <=> myo-Inositol + Orthophosphate (R01185, EC 3.1.3.25). Catalysed by myo-inositol-1(or 4)-monophosphatase: suhB.
  myo-Inositol <=> 2,4,6/3,5-Pentahydroxycyclohexanone. myo-Inositol + NAD+ <=> 2,4,6/3,5-Pentahydroxycyclohexanone + NADH + H+ (R01183, EC 1.1.1.18). Catalysed by myo-inositol 2-dehydrogenase / D-chiro-inositol 1-dehydrogenase: PflA506_2262, iolG (PflA506_3030), PflA506_4595.
  2,4,6/3,5-Pentahydroxycyclohexanone <=> 3D-3,5/4-Trihydroxycyclohexane-1,2-dione. 2,4,6/3,5-Pentahydroxycyclohexanone <=> 3D-3,5/4-Trihydroxycyclohexane-1,2-dione + H2O (R02782, EC 4.2.1.44). Catalysed by inosose dehydratase: iolE (PflA506_3034).
  3D-3,5/4-Trihydroxycyclohexane-1,2-dione => 5-Deoxy-D-glucuronate. 3D-3,5/4-Trihydroxycyclohexane-1,2-dione + H2O <=> 5-Deoxy-D-glucuronate (R08603, EC 3.7.1.22). Catalysed by 3D-(3,5/4)-trihydroxycyclohexane-1,2-dione acylhydrolase (decyclizing): iolD (PflA506_3031).
  5-Deoxy-D-glucuronate <=> 2-Deoxy-5-keto-D-gluconic acid (R08503, EC 5.3.1.30). Catalysed by 5-deoxy-glucuronate isomerase: iolB (PflA506_3033).
  2-Deoxy-5-keto-D-gluconic acid => 2-Deoxy-5-keto-D-gluconic acid 6-phosphate. 2-Deoxy-5-keto-D-gluconic acid + ATP <=> 2-Deoxy-5-keto-D-gluconic acid 6-phosphate + ADP (R05661, EC 2.7.1.92). Catalysed by 5-dehydro-2-deoxygluconokinase: PflA506_3035.
  3-Oxopropanoate => Acetyl-CoA. 3-Oxopropanoate + CoA + NAD+ <=> Acetyl-CoA + CO2 + NADH + H+ (R00705, EC 1.2.1.18, 1.2.1.27). Catalysed by malonate-semialdehyde dehydrogenase (acetylating) / methylmalonate-semialdehyde dehydrogenase: mmsA (PflA506_0655), mmsA (PflA506_2224), mmsA (PflA506_4495).
  3-Oxopropanoate => Acetyl-CoA. 3-Oxopropanoate + CoA + NADP+ <=> Acetyl-CoA + CO2 + NADPH + H+ (R00706, EC 1.2.1.18). Catalysed by malonate-semialdehyde dehydrogenase (acetylating) / methylmalonate-semialdehyde dehydrogenase: mmsA.
  Glycerone phosphate => D-Glyceraldehyde 3-phosphate. D-Glyceraldehyde 3-phosphate <=> Glycerone phosphate (R01015, EC 5.3.1.1). Catalysed by triosephosphate isomerase (TIM): tpiA (PflA506_4552).
  myo-Inositol 4-phosphate => myo-Inositol. myo-Inositol 4-phosphate + H2O <=> myo-Inositol + Orthophosphate (R01186, EC 3.1.3.25). Catalysed by myo-inositol-1(or 4)-monophosphatase: suhB.
  Phytic acid => D-myo-Inositol 1,2,4,5,6-pentakisphosphate. Phytic acid + H2O <=> D-myo-Inositol 1,2,4,5,6-pentakisphosphate + Orthophosphate (R03371, EC 3.1.3.8). Catalysed by 3-phytase: PflA506_2347.
  1D-chiro-Inositol <=> 1-Keto-D-chiro-inositol. 1D-chiro-Inositol + NAD+ <=> 1-Keto-D-chiro-inositol + NADH + H+ (R09951, EC 1.1.1.369). Catalysed by myo-inositol 2-dehydrogenase / D-chiro-inositol 1-dehydrogenase: PflA506_2262, iolG, PflA506_4595.
  1-Keto-D-chiro-inositol <=> 2,4,6/3,5-Pentahydroxycyclohexanone (R09952, EC 5.3.99.11). Catalysed by 2-keto-myo-inositol isomerase: iolL (PflA506_3032).

The pathway described above: Inositol phosphate metabolism - Pseudomonas fluorescens A506
KEGG pathway pfc00562
Class: Metabolism > Carbohydrate metabolism
